Cardiolipin Biosynthesis CL(14:0/18:1(9Z)/20:3(11Z,14Z,17Z)/14:0) (PW277149)

Organism: Mus musculus
Category: Metabolic
Propagated by homology from PW202648

Description
Cardiolipin (CL) is an important component of the inner mitochondrial membrane where it constitutes about 20% of the total lipid composition. It is essential for the optimal function of numerous enzymes that are involved in mitochondrial energy metabolism (Wikipedia). Cardiolipin biosynthesis occurs mainly in the mitochondria, but there also exists an alternative synthesis route for CDP-diacylglycerol that takes place in the endoplasmic reticulum. This second route may supplement this pathway. All membrane-localized enzymes are coloured dark green in the image. First, dihydroxyacetone phosphate (or glycerone phosphate) from glycolysis is used by the cytosolic enzyme glycerol-3-phosphate dehydrogenase [NAD(+)] to synthesize sn-glycerol 3-phosphate. Second, the mitochondrial outer membrane enzyme glycerol-3-phosphate acyltransferase esterifies an acyl-group to the sn-1 position of sn-glycerol 3-phosphate to form 1-acyl-sn-glycerol 3-phosphate (lysophosphatidic acid or LPA). Third, the enzyme 1-acyl-sn-glycerol-3-phosphate acyltransferase converts LPA into phosphatidic acid (PA or 1,2-diacyl-sn-glycerol 3-phosphate) by esterifying an acyl-group to the sn-2 position of the glycerol backbone. PA is then transferred to the inner mitochondrial membrane to continue cardiolipin synthesis. Fourth, magnesium-dependent phosphatidate cytidylyltransferase catalyzes the conversion of PA into CDP-diacylglycerol. Fifth, CDP-diacylglycerol--glycerol-3-phosphate 3-phosphatidyltransferase synthesizes phosphatidylglycerophosphate (PGP). Sixth, phosphatidylglycerophosphatase and protein-tyrosine phosphatase dephosphorylates PGP to form phosphatidylglycerol (PG). Last, cardiolipin synthase catalyzes the synthesis of cardiolipin by transferring a phosphatidyl group from a second CDP-diacylglycerol to PG. It requires a divalent metal cation cofactor.

Reactions among these elements
1. Dihydroxyacetone phosphate + NADH => Glycerol 3-phosphate + NAD; catalyst: Glycerol-3-phosphate dehydrogenase [NAD(+)], cytoplasmic (Gpd1)
2. CDP-DG(14:0/18:1(9Z)) + Glycerol 3-phosphate => PGP(14:0/18:1(9Z)) + Cytidine monophosphate; catalyst: CDP-diacylglycerol--glycerol-3-phosphate 3-phosphatidyltransferase, mitochondrial
3. Tetradecanoyl-CoA  + Glycerol 3-phosphate => Coenzyme A + LysoPA(14:0/0:0); catalyst: Glycerol-3-phosphate acyltransferase (Gpam), glycerol-3-phosphate acyltransferase
4. LysoPA(14:0/0:0) + Oleoyl-CoA => Coenzyme A + PA(14:0/18:1(9Z)); catalyst: 1-Acyl-sn-glycerol-3-phosphate acyltransferase epsilon

Proteins
Glycerol-3-phosphate dehydrogenase [NAD(+)], cytoplasmic (Gpd1, P13707); Glycerol-3-phosphate dehydrogenase [NAD(+)], cytoplasmic (Gpd1, Q5DTS5); 1-Acyl-sn-glycerol-3-phosphate acyltransferase epsilon (Agpat5, Q9D1E8); 1-acyl-sn-glycerol-3-phosphate acyltransferase epsilon (Agpat5, Q8CGN6); Phosphatidate cytidylyltransferase 2 (Cds2, Q99L43); Phosphatidate cytidylyltransferase 2 (Cds2, Q6NSU1); CDP-diacylglycerol--glycerol-3-phosphate 3-phosphatidyltransferase, mitochondrial (Pgs1, Q8BHF7); CDP-diacylglycerol--glycerol-3-phosphate 3-phosphatidyltransferase, mitochondrial (Pgs1, Q8R4R7); Phosphatidylglycerophosphatase and protein-tyrosine phosphatase 1 (Ptpmt1, Q66GT5); Phosphatidylglycerophosphatase and protein-tyrosine phosphatase 1 (Ptpmt1, Q9D622); Glycerol-3-phosphate acyltransferase; Cardiolipin synthase

Genes in the diagram
Gpam, Crls1

Metabolites
CDP-DG(14:0/18:1(9Z)); Coenzyme A; Cytidine monophosphate; Cytidine triphosphate; Dihydroxyacetone phosphate; Glycerol 3-phosphate; Hydrogen Ion; LysoPA(14:0/0:0); NAD; NADH; Oleoyl-CoA; PA(14:0/18:1(9Z)); PG(16:0/16:0); PGP(14:0/18:1(9Z)); Phosphate; Pyrophosphate; Tetradecanoyl-CoA ; Water